MetaCyc:L-serine biosynthesis I in an organism or community that the file does not name
Subsystem of Model Exported from COBRA Toolbox (emilpaulitz/PCM), a genome-scale metabolic model of an organism or community that the file does not name. It holds 11 reactions and 6 genes.

1. O-phospho-L-serine phosphohydrolase, EC 3.1.3.3
   H2O, water + O-Phosphoserine + 4.28153 prot_G00062 -> Orthophosphate + Serine  (chloroplast)
   Genes: ATShahdara_1G27260

2. 3-Phospho-D-glycerate:NAD+ 2-oxidoreductase, EC 1.1.1.95
   3-Phosphoglycerate + NAD+ + 0.103971 prot_G00303 -> NADH + H+, proton + 3-Phosphohydroxypyruvate  (chloroplast)
   Genes: ATShahdara_1G26430

3. 3-Phospho-D-glycerate:NAD+ 2-oxidoreductase (reversible), EC 1.1.1.95
   NADH + H+, proton + 3-Phosphohydroxypyruvate + 0.00622726 prot_G00303 -> 3-Phosphoglycerate + NAD+  (chloroplast)
   Genes: ATShahdara_1G26430

4. 3-Phospho-D-glycerate:NAD+ 2-oxidoreductase, EC 1.1.1.95
   3-Phosphoglycerate + NAD+ + 0.0970338 prot_G00939 -> NADH + H+, proton + 3-Phosphohydroxypyruvate  (chloroplast)
   Genes: ATShahdara_3G28700

5. 3-Phospho-D-glycerate:NAD+ 2-oxidoreductase (reversible), EC 1.1.1.95
   NADH + H+, proton + 3-Phosphohydroxypyruvate + 0.00581177 prot_G00939 -> 3-Phosphoglycerate + NAD+  (chloroplast)
   Genes: ATShahdara_3G28700

6. 3-Phospho-D-glycerate:NAD+ 2-oxidoreductase, EC 1.1.1.95
   3-Phosphoglycerate + NAD+ + 0.0987901 prot_G01058 -> NADH + H+, proton + 3-Phosphohydroxypyruvate  (chloroplast)
   Genes: ATShahdara_4G41230

7. 3-Phospho-D-glycerate:NAD+ 2-oxidoreductase (reversible), EC 1.1.1.95
   NADH + H+, proton + 3-Phosphohydroxypyruvate + 0.00591697 prot_G01058 -> 3-Phosphoglycerate + NAD+  (chloroplast)
   Genes: ATShahdara_4G41230

8. 3-Phosphoserine:2-oxoglutarate aminotransferase (reversible), EC 2.6.1.52
   Glutamate + 3-Phosphohydroxypyruvate + 0.747607 prot_G00478 -> alpha-Ketoglutarate, 2-Oxoglutarate + O-Phosphoserine  (chloroplast)
   Genes: ATShahdara_2G17210

9. 3-Phosphoserine:2-oxoglutarate aminotransferase, EC 2.6.1.52
   alpha-Ketoglutarate, 2-Oxoglutarate + O-Phosphoserine + 0.747607 prot_G00478 -> Glutamate + 3-Phosphohydroxypyruvate  (chloroplast)
   Genes: ATShahdara_2G17210

10. 3-Phosphoserine:2-oxoglutarate aminotransferase (reversible), EC 2.6.1.52
   Glutamate + 3-Phosphohydroxypyruvate + 0.757722 prot_G01141 -> alpha-Ketoglutarate, 2-Oxoglutarate + O-Phosphoserine  (chloroplast)
   Genes: ATShahdara_4G42630

11. 3-Phosphoserine:2-oxoglutarate aminotransferase, EC 2.6.1.52
   alpha-Ketoglutarate, 2-Oxoglutarate + O-Phosphoserine + 0.757722 prot_G01141 -> Glutamate + 3-Phosphohydroxypyruvate  (chloroplast)
   Genes: ATShahdara_4G42630